1249653.3 (emmamglass/Bacterial_Pathogens_GENRE_Database): Lysine degradation
Organism: Ehrlichia chaffeensis str. Liberty
4 reactions and 2 genes.
The model file names no subsystems; reactions are grouped by the subsystem or pathway that their identifiers have in BiGG, VMH, KEGG or MetaCyc, so a group may be only a fragment of its pathway.
The model names genes by KEGG entries, such as ech:ECH_1065. These are probably homologs, not this organism's own genes.

reaction | equation | compartment | EC | gene rule | PMID
2-oxoacid dehydrogenase family protein | Glutaryl-CoA + Dihydrolipoamide <-> S-Glutaryldihydrolipoamide-E + CoA + H+ | cytosol | 2.3.1.61 | ech:ECH_1065 | -
2-Oxoglutarate Dehydrogenase E1 Component, Putative / Oxoglutarate Decarboxylase, Putative / Alpha-Ketoglutaric Dehydrogenase, Putative | 2-Oxoadipate + Lipoamide <-> CO2 + S-Glutaryldihydrolipoamide-E | cytosol | 1.2.4.2 | echl:ECHLIB_0311 | -
rxn11598 | N6,N6,N6-Trimethyl-L-lysine + 2 Protein <-> Protein N6,N6,N6-trimethyl-L-lysine + 2 H2O | cytosol | 3.4.-.- | - | -
Lysine Decarboxylase | L-Lysine + H+ -> CO2 + Cadaverine | cytosol | 4.1.1.18 | - | -

Genes: ech:ECH_1065, echl:ECHLIB_0311